CDP-6-deoxy-D-gulose biosynthesis in an organism or community that the file does not name
Subsystem of Faecimonas_sp017886705_corn_gapFilled_adapted (ParkinsonLab/Chicken_microbiome), a genome-scale metabolic model of an organism or community that the file does not name. It holds 5 reactions and 2 genes.

reaction | equation | compartment | EC | gene rule | PMID
alpha-D-Glucose 1-phosphate 1,6-phosphomutase | Glucose-1-phosphate <=> D-glucose-6-phosphate | cytosol | 5.4.2.2, 2.7.5.1 | k141_201_268_1611 | -
D-Ribose 1,5-phosphomutase | Ribose 1-phosphate <=> ribose-5-phosphate | cytosol | 5.4.2.7, 2.7.5.6 | k141_170_7948_9108 or k141_201_268_1611 | -
alpha-D-Hexose 1-phosphate 1,6-phosphomutase | alpha-D-Hexose 1-phosphate <=> alpha-D-Hexose 6-phosphate | cytosol | 5.4.2.2, 2.7.5.1 | k141_201_268_1611 | -
alpha-D-glucose 1,6-phosphomutase | Glucose-1-phosphate <=> beta-D-Glucose 6-phosphate | cytosol | 5.4.2.2, 2.7.5.1 | k141_201_268_1611 | -
D-Ribose 1,5-phosphomutase | Ribose 1-phosphate <=> alpha-D-Ribose 5-phosphate | cytosol | 5.4.2.7, 2.7.5.6 | k141_170_7948_9108 or k141_201_268_1611 | -

Genes: k141_201_268_1611, k141_170_7948_9108